One subsystem of EMBL GEMs Prevotella oulorum JCM 14966, a genome-scale metabolic model of Prevotella oulorum JCM 14966: 29 reactions and 5 genes.
The model file names no subsystems; reactions are grouped by the subsystem or pathway that their identifiers have in BiGG, VMH, KEGG or MetaCyc, so a group may be only a fragment of its pathway.

1. Acetaldehyde reversible transport
   Acetaldehyde [extracellular space] <=> Acetaldehyde [cytosol]
   Genes: none (spontaneous)

2. Alpha ketoglutaratemalate transporter
   2-Oxoglutarate [cytosol] + L-Malate [extracellular space] <=> L-Malate [cytosol] + 2-Oxoglutarate [extracellular space]

3. Benzoate transport (diffusion)
   Benzoate [extracellular space] <=> Benzoate [cytosol]
   Genes: none (spontaneous)

4. CO2 transporter via diffusion
   CO2 [extracellular space] <=> CO2 [cytosol]
   Genes: none (spontaneous)

5. Deoxyadenosine transport in via proton symport
   Deoxyadenosine [extracellular space] + H+ [extracellular space] => Deoxyadenosine [cytosol] + H+ [cytosol]
   Genes: WP_025070459.1

6. Deoxycytidine transport in via proton symport
   Deoxycytidine [extracellular space] + H+ [extracellular space] => Deoxycytidine [cytosol] + H+ [cytosol]
   Genes: WP_025070459.1

7. Deoxyguanosine transport in via proton symport
   Deoxyguanosine [extracellular space] + H+ [extracellular space] => Deoxyguanosine [cytosol] + H+ [cytosol]
   Genes: WP_025070459.1

8. Deoxyinosine transport in via proton symport
   Deoxyinosine [extracellular space] + H+ [extracellular space] => Deoxyinosine [cytosol] + H+ [cytosol]
   Genes: WP_025070459.1

9. Deoxyuridine transport in via proton symport
   Deoxyuridine [extracellular space] + H+ [extracellular space] => Deoxyuridine [cytosol] + H+ [cytosol]
   Genes: WP_025070459.1

10. Ethanolamine transport via diffusion  extracellular
   Ethanolamine [extracellular space] <=> Ethanolamine [cytosol]

11. L-fucose transport via proton symport
   L-Fucose [extracellular space] + H+ [extracellular space] <=> L-Fucose [cytosol] + H+ [cytosol]
   Genes: WP_025070629.1

12. D glucosamine 6 phosphate reversible uniport
   D-Glucosamine 6-phosphate [extracellular space] <=> D-Glucosamine 6-phosphate [cytosol]

13. Glycolate transport via proton symport, reversible
   Glycolate [extracellular space] + H+ [extracellular space] <=> Glycolate [cytosol] + H+ [cytosol]

14. Guanosine transport in via proton symport
   Guanosine [extracellular space] + H+ [extracellular space] => Guanosine [cytosol] + H+ [cytosol]
   Genes: WP_025070459.1

15. H2O transport via diffusion
   H2O [extracellular space] <=> H2O [cytosol]
   Genes: none (spontaneous)

16. H2St
   Hydrogen sulfide [extracellular space] <=> Hydrogen sulfide [cytosol]
   Genes: none (spontaneous)

17. Potassium reversible transport  via proton symport
   H+ [extracellular space] + Potassium [extracellular space] => H+ [cytosol] + Potassium [cytosol]
   Genes: WP_025070966.1

18. Lactose transport via proton symport
   H+ [extracellular space] + Lactose [extracellular space] <=> H+ [cytosol] + Lactose [cytosol]

19. Sodium proton antiporter  HNA is 11
   Sodium [cytosol] + H+ [extracellular space] => H+ [cytosol] + Sodium [extracellular space]
   Genes: WP_025070694.1

20. Nicotinamide acid uptake
   Nicotinamide [extracellular space] => Nicotinamide [cytosol]

21. Ammonia reversible transport
   Ammonium [extracellular space] <=> Ammonium [cytosol]
   Genes: none (spontaneous)

22. O2 transport  diffusion
   O2 [extracellular space] <=> O2 [cytosol]
   Genes: none (spontaneous)

23. Phosphate reversible transport via symport
   H+ [extracellular space] + Phosphate [extracellular space] <=> H+ [cytosol] + Phosphate [cytosol]
   Genes: WP_025070513.1

24. L proline reversible transport via proton symport
   H+ [extracellular space] + L-Proline [extracellular space] <=> H+ [cytosol] + L-Proline [cytosol]

25. Spermidine transport out via proton antiport
   Spermidine [cytosol] + H+ [extracellular space] => H+ [cytosol] + Spermidine [extracellular space]

26. Succinate transport via proton symport
   H+ [extracellular space] + Succinate [extracellular space] <=> H+ [cytosol] + Succinate [cytosol]

27. Thiamine transport in via proton symport
   H+ [extracellular space] + Thiamin [extracellular space] => H+ [cytosol] + Thiamin [cytosol]

28. Uridine transport in via proton symport
   H+ [extracellular space] + Uridine [extracellular space] => H+ [cytosol] + Uridine [cytosol]
   Genes: WP_025070459.1

29. Xanthosine transport in via proton symport
   H+ [extracellular space] + Xanthosine [extracellular space] <=> H+ [cytosol] + Xanthosine [cytosol]
   Genes: WP_025070459.1

Genes: WP_025070459.1, WP_025070629.1, WP_025070966.1, WP_025070694.1, WP_025070513.1

Subsystem: Transport, extracellular